Carnobacterium_maltaromaticum_A42_bc86_testmultiplegenomes (TheMEMOLab/SalmonMicrobialGenomeAtlas_SMGA): Nucleotide interconversion
Organism: Carnobacterium maltaromaticum
67 reactions and 58 genes.

1. 2,3-Cyclic UMP 3-nucleotidohydrolase (23PDE2)
   2,3-cyclic UMP(1-) + H2O => 3-UMP(2-) + H+  (cytosol)
   Genes: Carnobacterium_maltaromaticum_A42_bc86__testmultiplegenomes.RAST.CDS.699 or Carnobacterium_maltaromaticum_A42_bc86__testmultiplegenomes.RAST.CDS.2852

2. 2,3-Cyclic CMP 3-nucleotidohydrolase (23PDE4)
   2,3-Cyclic CMP + H2O => 3-cmp + H+  (cytosol)
   Genes: Carnobacterium_maltaromaticum_A42_bc86__testmultiplegenomes.RAST.CDS.2852 or Carnobacterium_maltaromaticum_A42_bc86__testmultiplegenomes.RAST.CDS.699

3. 2,3-Cyclic AMP 3-nucleotidohydrolase (23PDE7)
   2,3-Cyclic AMP + H2O => 3-AMP(2-) + H+  (cytosol)
   Genes: Carnobacterium_maltaromaticum_A42_bc86__testmultiplegenomes.RAST.CDS.699 or Carnobacterium_maltaromaticum_A42_bc86__testmultiplegenomes.RAST.CDS.2852

4. 2,3-Cyclic GMP 3-nucleotidohydrolase (23PDE9)
   2,3-Cyclic GMP + H2O => 3-GMP + H+  (cytosol)
   Genes: Carnobacterium_maltaromaticum_A42_bc86__testmultiplegenomes.RAST.CDS.2852 or Carnobacterium_maltaromaticum_A42_bc86__testmultiplegenomes.RAST.CDS.699

5. Adenylate Kinase (ADK1), EC 2.7.4.3
   AMP + ATP <=> 2 ADP  (cytosol)
   Genes: Carnobacterium_maltaromaticum_A42_bc86__testmultiplegenomes.RAST.CDS.4284 or Carnobacterium_maltaromaticum_A42_bc86__testmultiplegenomes.RAST.CDS.4283

6. Adenylate Cyclase (ADNCYC), EC 4.6.1.1
   ATP => 3,5-cyclic AMP(1-) + Diphosphate  (cytosol)
   Genes: Carnobacterium_maltaromaticum_A42_bc86__testmultiplegenomes.RAST.CDS.2978

7. ADPribose Diphosphatase (ADPRDP), EC 3.6.1.13
   ADPribose + H2O => AMP + 2 H+ + alpha-D-Ribose 5-phosphate  (cytosol)
   Genes: Carnobacterium_maltaromaticum_A42_bc86__testmultiplegenomes.RAST.CDS.1559

8. 3, 5-Bisphosphate Nucleotidase (BPNT), EC 3.1.3.7, 3.1.3.97
   H2O + adenosine 3,5-bismonophosphate(4-) => AMP + phosphate  (cytosol)

9. CTP Synthase (NH3) (CTPS1), EC 6.3.4.2
   ATP + Ammonium + UTP => ADP + CTP + 2 H+ + phosphate  (cytosol)
   Genes: Carnobacterium_maltaromaticum_A42_bc86__testmultiplegenomes.RAST.CDS.3514 or Carnobacterium_maltaromaticum_A42_bc86__testmultiplegenomes.RAST.CDS.3515

10. Nucleoside triphosphate pyrophosphorylase (ctp) (NTPP4), EC 3.6.1.65, 3.6.1.8, 3.6.1.9
   CTP + H2O => CMP + H+ + Diphosphate  (cytosol)
   Genes: Carnobacterium_maltaromaticum_A42_bc86__testmultiplegenomes.RAST.CDS.630

11. ribonucleoside-triphosphate reductase (CTP) (RNTR3), EC 1.17.4.2
   CTP + Reduced thioredoxin => dCTP + H2O + Oxidized thioredoxin  (cytosol)
   Genes: Carnobacterium_maltaromaticum_A42_bc86__testmultiplegenomes.RAST.CDS.1489

12. Cytidine hydrolase (CYTDH), EC 3.2.2.3, 3.2.2.8
   Cytidine + H2O => cytosine + D-ribose  (cytosol)
   Genes: Carnobacterium_maltaromaticum_A42_bc86__testmultiplegenomes.RAST.CDS.1657 or Carnobacterium_maltaromaticum_A42_bc86__testmultiplegenomes.RAST.CDS.1658

13. ATPcytidine 5-Phosphotransferase (CYTDK1), EC 2.7.1.213, 2.7.1.48
   ATP + Cytidine => ADP + CMP + H+  (cytosol)
   Genes: Carnobacterium_maltaromaticum_A42_bc86__testmultiplegenomes.RAST.CDS.1707

14. cytidine kinase (GTP) (CYTDK2), EC 2.7.1.213, 2.7.1.48
   Cytidine + GTP => CMP + GDP + H+  (cytosol)
   Genes: Carnobacterium_maltaromaticum_A42_bc86__testmultiplegenomes.RAST.CDS.1707

15. ITPcytidine 5-phosphotransferase (CYTDK3)
   Cytidine + ITP(3-) => CMP + H+ + IDP(3-)  (cytosol)
   Genes: Carnobacterium_maltaromaticum_A42_bc86__testmultiplegenomes.RAST.CDS.1707

16. UTPcytidine 5-phosphotransferase (CYTDK4)
   Cytidine + UTP => CMP + H+ + UDP  (cytosol)
   Genes: Carnobacterium_maltaromaticum_A42_bc86__testmultiplegenomes.RAST.CDS.1707

17. Cytidylate Kinase (CMP) (CYTK1), EC 2.7.4.14, 2.7.4.25
   ATP + CMP <=> ADP + CDP  (cytosol)
   Genes: Carnobacterium_maltaromaticum_A42_bc86__testmultiplegenomes.RAST.CDS.1974

18. Ribonucleoside-Diphosphate Reductase (CDP) (RNDR3), EC 1.17.4.1
   CDP + Reduced thioredoxin => dCDP + H2O + Oxidized thioredoxin  (cytosol)
   Genes: Carnobacterium_maltaromaticum_A42_bc86__testmultiplegenomes.RAST.CDS.4222 and Carnobacterium_maltaromaticum_A42_bc86__testmultiplegenomes.RAST.CDS.4219 and (Carnobacterium_maltaromaticum_A42_bc86__testmultiplegenomes.RAST.CDS.4221 or Carnobacterium_maltaromaticum_A42_bc86__testmultiplegenomes.RAST.CDS.4220)

19. Cytidylate Kinase (dCMP) (CYTK2), EC 2.7.4.13, 2.7.4.14, 2.7.4.25
   ATP + dCMP <=> ADP + dCDP  (cytosol)
   Genes: Carnobacterium_maltaromaticum_A42_bc86__testmultiplegenomes.RAST.CDS.1974

20. Deoxyuridine Kinase (ATP:Deoxyuridine) (DURIK1), EC 2.7.1.145, 2.7.1.21
   ATP + Deoxyuridine => ADP + dUMP + H+  (cytosol)
   Genes: Carnobacterium_maltaromaticum_A42_bc86__testmultiplegenomes.RAST.CDS.1037

21. Thymidylate Synthase (TMDS), EC 2.1.1.45
   dUMP + 5,10-Methylenetetrahydrofolate => 7,8-Dihydrofolate + dTMP  (cytosol)
   Genes: Carnobacterium_maltaromaticum_A42_bc86__testmultiplegenomes.RAST.CDS.2032

22. DTMP Kinase (DTMPK), EC 2.7.4.12, 2.7.4.13, 2.7.4.9
   ATP + dTMP => ADP + dTDP  (cytosol)
   Genes: Carnobacterium_maltaromaticum_A42_bc86__testmultiplegenomes.RAST.CDS.4189 or Carnobacterium_maltaromaticum_A42_bc86__testmultiplegenomes.RAST.CDS.4190 or Carnobacterium_maltaromaticum_A42_bc86__testmultiplegenomes.RAST.CDS.4191

23. Nucleoside-Diphosphate Kinase (ATP:dTDP) (NDPK4), EC 2.7.4.6
   ATP + dTDP <=> ADP + dTTP  (cytosol)

24. Nucleoside triphosphate pyrophosphorylase (dttp) (NTPP7), EC 3.6.1.19, 3.6.1.9
   dTTP + H2O => dTMP + H+ + Diphosphate  (cytosol)
   Genes: Carnobacterium_maltaromaticum_A42_bc86__testmultiplegenomes.RAST.CDS.630

25. ATP:dUMP Phosphotransferase (URIDK3)
   ATP + dUMP <=> ADP + dUDP  (cytosol)
   Genes: Carnobacterium_maltaromaticum_A42_bc86__testmultiplegenomes.RAST.CDS.4191 or Carnobacterium_maltaromaticum_A42_bc86__testmultiplegenomes.RAST.CDS.4189 or Carnobacterium_maltaromaticum_A42_bc86__testmultiplegenomes.RAST.CDS.4190

26. Deoxyuridine Phosphorylase (DURIPP), EC 2.4.2.1, 2.4.2.2, 2.4.2.3
   Deoxyuridine + phosphate <=> 2-Deoxy-D-ribose 1-phosphate + uracil  (cytosol)
   Genes: (Carnobacterium_maltaromaticum_A42_bc86__testmultiplegenomes.RAST.CDS.2045 or Carnobacterium_maltaromaticum_A42_bc86__testmultiplegenomes.RAST.CDS.1958 or Carnobacterium_maltaromaticum_A42_bc86__testmultiplegenomes.RAST.CDS.3464) or (Carnobacterium_maltaromaticum_A42_bc86__testmultiplegenomes.RAST.CDS.3478 or Carnobacterium_maltaromaticum_A42_bc86__testmultiplegenomes.RAST.CDS.3479)

27. Inosine hydrolase (INSH), EC 3.2.2.1, 3.2.2.2, 3.2.2.8
   H2O + Inosine => Hypoxanthine + D-ribose  (cytosol)
   Genes: Carnobacterium_maltaromaticum_A42_bc86__testmultiplegenomes.RAST.CDS.1657 or Carnobacterium_maltaromaticum_A42_bc86__testmultiplegenomes.RAST.CDS.1658

28. 5-Nucleotidase (AMP) (NTD7), EC 3.1.3.5
   AMP + H2O => Adenosine + phosphate  (cytosol)
   Genes: Carnobacterium_maltaromaticum_A42_bc86__testmultiplegenomes.RAST.CDS.234 or Carnobacterium_maltaromaticum_A42_bc86__testmultiplegenomes.RAST.CDS.237 or Carnobacterium_maltaromaticum_A42_bc86__testmultiplegenomes.RAST.CDS.236 or Carnobacterium_maltaromaticum_A42_bc86__testmultiplegenomes.RAST.CDS.4449 or Carnobacterium_maltaromaticum_A42_bc86__testmultiplegenomes.RAST.CDS.4450 or Carnobacterium_maltaromaticum_A42_bc86__testmultiplegenomes.RAST.CDS.235

29. Purine-Nucleoside Phosphorylase (Adenosine) (PUNP1), EC 2.4.2.1
   Adenosine + phosphate <=> Adenine + alpha-D-Ribose 1-phosphate  (cytosol)
   Genes: Carnobacterium_maltaromaticum_A42_bc86__testmultiplegenomes.RAST.CDS.2045 or Carnobacterium_maltaromaticum_A42_bc86__testmultiplegenomes.RAST.CDS.3464 or Carnobacterium_maltaromaticum_A42_bc86__testmultiplegenomes.RAST.CDS.1958

30. adenine deaminase (ADD), EC 3.5.4.2
   Adenine + H2O + H+ => Hypoxanthine + Ammonium  (cytosol)
   Genes: Carnobacterium_maltaromaticum_A42_bc86__testmultiplegenomes.RAST.CDS.4405 or Carnobacterium_maltaromaticum_A42_bc86__testmultiplegenomes.RAST.CDS.4404

31. Purine-Nucleoside Phosphorylase (Xanthosine) (PUNP7), EC 2.4.2.-, 2.4.2.1
   phosphate + xanthosine <=> alpha-D-Ribose 1-phosphate + Xanthine  (cytosol)
   Genes: Carnobacterium_maltaromaticum_A42_bc86__testmultiplegenomes.RAST.CDS.3464 or Carnobacterium_maltaromaticum_A42_bc86__testmultiplegenomes.RAST.CDS.1958 or Carnobacterium_maltaromaticum_A42_bc86__testmultiplegenomes.RAST.CDS.2045

32. nucleoside-triphosphatase (GTP) (NTP3), EC 3.6.1.15, 3.6.1.5, 3.6.5.1
   GTP + H2O => GDP + H+ + phosphate  (cytosol)
   Genes: Carnobacterium_maltaromaticum_A42_bc86__testmultiplegenomes.RAST.CDS.1880

33. Nucleoside Triphosphate Pyrophosphorylase (dITP) (NTPP10), EC 3.6.1.-, 3.6.1.66
   dITP(4-) + H2O => 2-deoxyinosine 5-phosphate(2-) + H+ + Diphosphate  (cytosol)
   Genes: Carnobacterium_maltaromaticum_A42_bc86__testmultiplegenomes.RAST.CDS.2768

34. 5-Nucleotidase (DIMP) (NTD12)
   2-deoxyinosine 5-phosphate(2-) + H2O => Deoxyinosine + phosphate  (cytosol)
   Genes: Carnobacterium_maltaromaticum_A42_bc86__testmultiplegenomes.RAST.CDS.3328 or Carnobacterium_maltaromaticum_A42_bc86__testmultiplegenomes.RAST.CDS.3327

35. Nucleoside Triphosphate Pyrophosphorylase (XTP) (NTPP11), EC 3.6.1.-, 3.6.1.66
   H2O + XTP => H+ + Diphosphate + Xanthosine 5-phosphate  (cytosol)
   Genes: Carnobacterium_maltaromaticum_A42_bc86__testmultiplegenomes.RAST.CDS.2768

36. GMP Synthase (GMPS2), EC 6.3.5.2
   ATP + L-glutamine + H2O + Xanthosine 5-phosphate => AMP + L-glutamate + GMP + 2 H+ + Diphosphate  (cytosol)
   Genes: Carnobacterium_maltaromaticum_A42_bc86__testmultiplegenomes.RAST.CDS.3605 or Carnobacterium_maltaromaticum_A42_bc86__testmultiplegenomes.RAST.CDS.3605

37. Guanylate Kinase (GMP:ATP) (GK1), EC 2.7.4.8
   ATP + GMP <=> ADP + GDP  (cytosol)
   Genes: Carnobacterium_maltaromaticum_A42_bc86__testmultiplegenomes.RAST.CDS.1867

38. guanylate kinase (GMPdATP) (GK2), EC 2.7.4.8
   dATP + GMP <=> dADP + GDP  (cytosol)
   Genes: Carnobacterium_maltaromaticum_A42_bc86__testmultiplegenomes.RAST.CDS.1867

39. ATP:AMP Phosphotransferase Ec:2.7.4.11 (r0345)
   ATP + dAMP(2-) <=> ADP + dADP  (cytosol)
   Genes: Carnobacterium_maltaromaticum_A42_bc86__testmultiplegenomes.RAST.CDS.4283 or Carnobacterium_maltaromaticum_A42_bc86__testmultiplegenomes.RAST.CDS.4284

40. 5-Nucleotidase (GMP) (NTD9), EC 3.1.3.5
   GMP + H2O => Guanosine + phosphate  (cytosol)
   Genes: Carnobacterium_maltaromaticum_A42_bc86__testmultiplegenomes.RAST.CDS.4449 or Carnobacterium_maltaromaticum_A42_bc86__testmultiplegenomes.RAST.CDS.236 or Carnobacterium_maltaromaticum_A42_bc86__testmultiplegenomes.RAST.CDS.235 or Carnobacterium_maltaromaticum_A42_bc86__testmultiplegenomes.RAST.CDS.4450 or Carnobacterium_maltaromaticum_A42_bc86__testmultiplegenomes.RAST.CDS.234 or Carnobacterium_maltaromaticum_A42_bc86__testmultiplegenomes.RAST.CDS.237

41. Guanosine ribohydrolase (GNNUC), EC 3.2.2.1, 3.2.2.8
   Guanosine + H2O => Guanine + D-ribose  (cytosol)
   Genes: Carnobacterium_maltaromaticum_A42_bc86__testmultiplegenomes.RAST.CDS.1658 or Carnobacterium_maltaromaticum_A42_bc86__testmultiplegenomes.RAST.CDS.1657

42. 5-Nucleotidase (XMP) (NTD10), EC 3.1.3.5
   H2O + Xanthosine 5-phosphate => phosphate + xanthosine  (cytosol)
   Genes: Carnobacterium_maltaromaticum_A42_bc86__testmultiplegenomes.RAST.CDS.234 or Carnobacterium_maltaromaticum_A42_bc86__testmultiplegenomes.RAST.CDS.237 or Carnobacterium_maltaromaticum_A42_bc86__testmultiplegenomes.RAST.CDS.236 or Carnobacterium_maltaromaticum_A42_bc86__testmultiplegenomes.RAST.CDS.4449 or Carnobacterium_maltaromaticum_A42_bc86__testmultiplegenomes.RAST.CDS.235 or Carnobacterium_maltaromaticum_A42_bc86__testmultiplegenomes.RAST.CDS.4450

43. Xanthosine hydrolase (XTSNH), EC 3.2.2.1
   H2O + xanthosine => D-ribose + Xanthine  (cytosol)
   Genes: Carnobacterium_maltaromaticum_A42_bc86__testmultiplegenomes.RAST.CDS.1657 or Carnobacterium_maltaromaticum_A42_bc86__testmultiplegenomes.RAST.CDS.1658

44. Nucleoside triphosphate pyrophosphorylase (atp) (NTPP6), EC 3.6.1.8, 3.6.1.9
   ATP + H2O => AMP + H+ + Diphosphate  (cytosol)
   Genes: Carnobacterium_maltaromaticum_A42_bc86__testmultiplegenomes.RAST.CDS.630

45. Nucleoside triphosphate pyrophosphorylase (utp) (NTPP8), EC 3.6.1.8, 3.6.1.9
   H2O + UTP => H+ + Diphosphate + UMP  (cytosol)
   Genes: Carnobacterium_maltaromaticum_A42_bc86__testmultiplegenomes.RAST.CDS.630

46. UMP Kinase (UMPK), EC 2.7.4.14, 2.7.4.22, 2.7.4.4
   ATP + UMP <=> ADP + UDP  (cytosol)
   Genes: Carnobacterium_maltaromaticum_A42_bc86__testmultiplegenomes.RAST.CDS.2436

47. Nucleoside Triphosphate Pyrophosphorylase (ITP) (NTPP9), EC 3.6.1.-, 3.6.1.8, 3.6.1.9
   H2O + ITP(3-) => H+ + IMP + Diphosphate  (cytosol)
   Genes: Carnobacterium_maltaromaticum_A42_bc86__testmultiplegenomes.RAST.CDS.2768

48. Adenylosuccinate Synthase (ADSS), EC 6.3.4.4
   L-aspartate + GTP + IMP => N6-(1,2-Dicarboxyethyl)-AMP + GDP + 2 H+ + phosphate  (cytosol)
   Genes: Carnobacterium_maltaromaticum_A42_bc86__testmultiplegenomes.RAST.CDS.35 or Carnobacterium_maltaromaticum_A42_bc86__testmultiplegenomes.RAST.CDS.34 or Carnobacterium_maltaromaticum_A42_bc86__testmultiplegenomes.RAST.CDS.33

49. IMP Dehydrogenase (IMPD), EC 1.1.1.205
   H2O + IMP + NAD+ => H+ + NADH + Xanthosine 5-phosphate  (cytosol)
   Genes: Carnobacterium_maltaromaticum_A42_bc86__testmultiplegenomes.RAST.CDS.250 or Carnobacterium_maltaromaticum_A42_bc86__testmultiplegenomes.RAST.CDS.251

50. guanosine-3,5-bis(diphosphate) 3-diphosphatase (PPGPPDP), EC 3.1.7.2
   H2O + Guanosine 3,5-bis(diphosphate) => GDP + Diphosphate  (cytosol)
   Genes: Carnobacterium_maltaromaticum_A42_bc86__testmultiplegenomes.RAST.CDS.2282 or Carnobacterium_maltaromaticum_A42_bc86__testmultiplegenomes.RAST.CDS.2280 or Carnobacterium_maltaromaticum_A42_bc86__testmultiplegenomes.RAST.CDS.2281

51. Ribonucleoside-Diphosphate Reductase (ADP) (RNDR1), EC 1.17.4.1
   ADP + Reduced thioredoxin => dADP + H2O + Oxidized thioredoxin  (cytosol)
   Genes: Carnobacterium_maltaromaticum_A42_bc86__testmultiplegenomes.RAST.CDS.4219 and (Carnobacterium_maltaromaticum_A42_bc86__testmultiplegenomes.RAST.CDS.4221 or Carnobacterium_maltaromaticum_A42_bc86__testmultiplegenomes.RAST.CDS.4220) and Carnobacterium_maltaromaticum_A42_bc86__testmultiplegenomes.RAST.CDS.4222

52. Ribonucleoside-Diphosphate Reductase (GDP) (RNDR2), EC 1.17.4.1
   GDP + Reduced thioredoxin => dGDP + H2O + Oxidized thioredoxin  (cytosol)
   Genes: ((Carnobacterium_maltaromaticum_A42_bc86__testmultiplegenomes.RAST.CDS.4220 or Carnobacterium_maltaromaticum_A42_bc86__testmultiplegenomes.RAST.CDS.4221) and Carnobacterium_maltaromaticum_A42_bc86__testmultiplegenomes.RAST.CDS.4219 and Carnobacterium_maltaromaticum_A42_bc86__testmultiplegenomes.RAST.CDS.4222) or (Carnobacterium_maltaromaticum_A42_bc86__testmultiplegenomes.RAST.CDS.2990 or Carnobacterium_maltaromaticum_A42_bc86__testmultiplegenomes.RAST.CDS.2791)

53. Deoxyguanylate Kinase (dGMP:ATP) (DGK1), EC 2.7.4.12, 2.7.4.13, 2.7.4.8
   ATP + dGMP <=> ADP + dGDP  (cytosol)
   Genes: Carnobacterium_maltaromaticum_A42_bc86__testmultiplegenomes.RAST.CDS.1867

54. Ribonucleoside-Diphosphate Reductase (UDP) (RNDR4), EC 1.17.4.1
   Reduced thioredoxin + UDP => dUDP + H2O + Oxidized thioredoxin  (cytosol)
   Genes: (Carnobacterium_maltaromaticum_A42_bc86__testmultiplegenomes.RAST.CDS.4221 or Carnobacterium_maltaromaticum_A42_bc86__testmultiplegenomes.RAST.CDS.4220) and Carnobacterium_maltaromaticum_A42_bc86__testmultiplegenomes.RAST.CDS.4219 and Carnobacterium_maltaromaticum_A42_bc86__testmultiplegenomes.RAST.CDS.4222

55. ribonucleoside-triphosphate reductase (ATP) (RNTR1), EC 1.17.4.2
   ATP + Reduced thioredoxin => dATP + H2O + Oxidized thioredoxin  (cytosol)
   Genes: Carnobacterium_maltaromaticum_A42_bc86__testmultiplegenomes.RAST.CDS.1489

56. ribonucleoside-triphosphate reductase (GTP) (RNTR2), EC 1.17.4.2
   GTP + Reduced thioredoxin => dGTP + H2O + Oxidized thioredoxin  (cytosol)
   Genes: Carnobacterium_maltaromaticum_A42_bc86__testmultiplegenomes.RAST.CDS.1489

57. Nucleoside triphosphate pyrophosphorylase (dgtp) (NTPP1), EC 3.6.1.-, 3.6.1.19, 3.6.1.9
   dGTP + H2O => dGMP + H+ + Diphosphate  (cytosol)
   Genes: Carnobacterium_maltaromaticum_A42_bc86__testmultiplegenomes.RAST.CDS.630

58. 5-Nucleotidase (dGMP) (NTD8), EC 3.1.3.5, 3.1.3.89
   dGMP + H2O => Deoxyguanosine + phosphate  (cytosol)
   Genes: (Carnobacterium_maltaromaticum_A42_bc86__testmultiplegenomes.RAST.CDS.234 or Carnobacterium_maltaromaticum_A42_bc86__testmultiplegenomes.RAST.CDS.237 or Carnobacterium_maltaromaticum_A42_bc86__testmultiplegenomes.RAST.CDS.236 or Carnobacterium_maltaromaticum_A42_bc86__testmultiplegenomes.RAST.CDS.4449 or Carnobacterium_maltaromaticum_A42_bc86__testmultiplegenomes.RAST.CDS.4450 or Carnobacterium_maltaromaticum_A42_bc86__testmultiplegenomes.RAST.CDS.235) or (Carnobacterium_maltaromaticum_A42_bc86__testmultiplegenomes.RAST.CDS.3328 or Carnobacterium_maltaromaticum_A42_bc86__testmultiplegenomes.RAST.CDS.3327)

59. ATP:Deoxyguanosine 5-Phosphotransferase (r0456)
   ATP + Deoxyguanosine => ADP + dGMP + H+  (cytosol)
   Genes: Carnobacterium_maltaromaticum_A42_bc86__testmultiplegenomes.RAST.CDS.3116 and Carnobacterium_maltaromaticum_A42_bc86__testmultiplegenomes.RAST.CDS.3116

60. Nucleoside triphosphate tripolyhydrolase (NTPTP1), EC 3.1.5.1
   dGTP + H2O => Deoxyguanosine + triphosphate(5-)  (cytosol)
   Genes: Carnobacterium_maltaromaticum_A42_bc86__testmultiplegenomes.RAST.CDS.1367 or Carnobacterium_maltaromaticum_A42_bc86__testmultiplegenomes.RAST.CDS.3526

61. adenylate kinase (Inorganic triphosphate) (ADK2), EC 2.7.4.3
   AMP + triphosphate(5-) <=> ADP + Diphosphate  (cytosol)
   Genes: Carnobacterium_maltaromaticum_A42_bc86__testmultiplegenomes.RAST.CDS.4283 or Carnobacterium_maltaromaticum_A42_bc86__testmultiplegenomes.RAST.CDS.4284

62. ribonucleoside-triphosphate reductase (UTP) (RNTR4), EC 1.17.4.2
   Reduced thioredoxin + UTP => dUTP + H2O + Oxidized thioredoxin  (cytosol)
   Genes: Carnobacterium_maltaromaticum_A42_bc86__testmultiplegenomes.RAST.CDS.1489

63. Thymidine Kinase (ATP:Thymidine) (TMDK1), EC 2.7.1.145, 2.7.1.21
   ATP + Thymidine => ADP + dTMP + H+  (cytosol)
   Genes: Carnobacterium_maltaromaticum_A42_bc86__testmultiplegenomes.RAST.CDS.1037

64. Uridine hydrolase (URIH), EC 3.2.2.3
   H2O + Uridine => D-ribose + uracil  (cytosol)
   Genes: Carnobacterium_maltaromaticum_A42_bc86__testmultiplegenomes.RAST.CDS.1658 or Carnobacterium_maltaromaticum_A42_bc86__testmultiplegenomes.RAST.CDS.1657

65. Deoxyadenosine Deaminase (DADA), EC 3.5.4.4
   2-deoxyadenosine + H2O + H+ => Deoxyinosine + Ammonium  (cytosol)
   Genes: Carnobacterium_maltaromaticum_A42_bc86__testmultiplegenomes.RAST.CDS.415 or Carnobacterium_maltaromaticum_A42_bc86__testmultiplegenomes.RAST.CDS.414

66. Deoxyadenosine Kinase (DADNK), EC 2.7.1.145, 2.7.1.74, 2.7.1.76
   ATP + 2-deoxyadenosine => ADP + dAMP(2-) + H+  (cytosol)
   Genes: Carnobacterium_maltaromaticum_A42_bc86__testmultiplegenomes.RAST.CDS.3116 and Carnobacterium_maltaromaticum_A42_bc86__testmultiplegenomes.RAST.CDS.3116

67. 5-Nucleotidase (dAMP) (NTD6), EC 3.1.3.5, 3.1.3.89
   dAMP(2-) + H2O => 2-deoxyadenosine + phosphate  (cytosol)
   Genes: Carnobacterium_maltaromaticum_A42_bc86__testmultiplegenomes.RAST.CDS.234 or Carnobacterium_maltaromaticum_A42_bc86__testmultiplegenomes.RAST.CDS.237 or Carnobacterium_maltaromaticum_A42_bc86__testmultiplegenomes.RAST.CDS.236 or Carnobacterium_maltaromaticum_A42_bc86__testmultiplegenomes.RAST.CDS.4449 or Carnobacterium_maltaromaticum_A42_bc86__testmultiplegenomes.RAST.CDS.235 or Carnobacterium_maltaromaticum_A42_bc86__testmultiplegenomes.RAST.CDS.4450